Metabolic pathways - Neomonachus schauinslandi (Hawaiian monk seal) (part 6 of 15)
KEGG pathway nsu01100
Organism: Neomonachus schauinslandi (Hawaiian monk seal) (Eukaryotes > Animals > Mammals > Carnivora)
Derived from the reference map by orthology, which does not show that the pathway is active here.

## Cholecalciferol biosynthesis (module M00103, complete in this genome)
1. 7-Dehydrocholesterol <=> Vitamin D3. 7-Dehydrocholesterol + hn <=> Vitamin D3 (R03311). Non-enzymatic.
2. Vitamin D3 <=> Calcidiol. Calcidiol + [Oxidized NADPH---hemoprotein reductase] + H2O <=> Vitamin D3 + [Reduced NADPH---hemoprotein reductase] + Oxygen (R03611, EC 1.14.14.24). Catalysed by vitamin D 25-hydroxylase: 110576584.
3. Calcidiol <=> Calcitriol. Calcidiol + 2 Reduced adrenal ferredoxin + 2 H+ + Oxygen <=> Calcitriol + Oxidized adrenal ferredoxin + H2O (R03610, EC 1.14.15.18). Catalysed by calcidiol 1-monooxygenase (25-hydroxyvitamin D3 1alpha-hydroxylase): 110577862.

## Sphingosine degradation (module M00100, complete in this genome)
1. Sphingosine <=> Sphingosine 1-phosphate. Sphingosine + ATP <=> Sphingosine 1-phosphate + ADP (R01926, EC 2.7.1.91). Catalysed by sphingosine kinase: SPHK1 (110572513), SPHK2 (110572931).
2. Sphingosine 1-phosphate <=> Ethanolamine phosphate. Sphingosine 1-phosphate <=> Ethanolamine phosphate + Hexadecenal (R06516, EC 4.1.2.27). Catalysed by sphinganine-1-phosphate aldolase: SGPL1 (110589181).

## Glycosphingolipid biosynthesis, globo-series, LacCer => Gb4Cer (module M00068, complete in this genome)
1. Lactosylceramide <=> Globotriaosylceramide. UDP-D-galactose + Lactosylceramide <=> UDP + Globotriaosylceramide (R05960, EC 2.4.1.228). Catalysed by lactosylceramide 4-alpha-galactosyltransferase: A4GALT (110578266).
2. Globotriaosylceramide <=> Globoside. UDP-N-acetyl-D-galactosamine + Globotriaosylceramide <=> UDP + Globoside (R05962, EC 2.4.1.79). Catalysed by galactosylgalactosylglucosylceramide beta-D-acetylgalactosaminyltransferase: B3GALNT1 (110591647).

## Glycosphingolipid biosynthesis, lacto-series, LacCer => Lc4Cer (module M00070, complete in this genome)
1. Lactosylceramide <=> Lc3Cer. UDP-N-acetyl-D-glucosamine + Lactosylceramide <=> UDP + Lc3Cer (R05971, EC 2.4.1.206). Catalysed by beta-1,3-N-acetylglucosaminyltransferase 5: B3GNT5 (110582392).
2. Lc3Cer <=> Lc4Cer. UDP-D-galactose + Lc3Cer <=> UDP + Lc4Cer (R06006, EC 2.4.1.86). Catalysed by beta-1,3-galactosyltransferase 5: B3GALT5 (110571063); beta-1,3-galactosyltransferase 1: B3GALT1 (110592342); beta-1,3-galactosyltransferase 2: B3GALT2 (110577344).

## Glycogen degradation, glycogen => glucose-6P (module M00855, complete in this genome)
1. Starch <=> D-Glucose 1-phosphate. Starch + Orthophosphate <=> Amylose + D-Glucose 1-phosphate (R02111, EC 2.4.1.1). Catalysed by glycogen phosphorylase: PYGM (110575956), PYGB (110589973), PYGL (110590528); glycogen debranching enzyme: AGL (110580561).
2. D-Glucose 1-phosphate <=> D-Glucose 6-phosphate (R08639, EC 5.4.2.2). Catalysed by phosphoglucomutase: PGM1 (110571837).

## GDP-L-Fuc biosynthesis, GDP-Man => GDP-L-Fuc (module M01016, complete in this genome)
1. GDP-mannose <=> GDP-4-dehydro-6-deoxy-D-mannose. GDP-mannose <=> GDP-4-dehydro-6-deoxy-D-mannose + H2O (R00888, EC 4.2.1.47). Catalysed by GDPmannose 4,6-dehydratase: GMDS (110586626).
2. GDP-4-dehydro-6-deoxy-D-mannose <=> GDP-L-fucose. GDP-L-fucose + NADP+ <=> GDP-4-dehydro-6-deoxy-D-mannose + NADPH + H+ (R05692, EC 1.1.1.271). Catalysed by GDP-L-fucose synthase: GFUS (110578986).

## GDP-L-Fuc biosynthesis, L-Fuc => GDP-L-Fuc (module M01001, complete in this genome)
1. L-Fucose <=> L-Fucose 1-phosphate. ATP + L-Fucose <=> ADP + L-Fucose 1-phosphate (R03161, EC 2.7.1.52). Catalysed by fucokinase: FCSK (110593981).
2. L-Fucose 1-phosphate <=> GDP-L-fucose. GTP + L-Fucose 1-phosphate <=> Diphosphate + GDP-L-fucose (R01951, EC 2.7.7.30). Catalysed by fucose-1-phosphate guanylyltransferase: FPGT (110570143).

## Bile acid biosynthesis, cholesterol => cholate/chenodeoxycholate (module M00104, partly present)
1. Cholesterol <=> 7alpha-Hydroxycholesterol. Cholesterol + Oxygen + [Reduced NADPH---hemoprotein reductase] <=> 7alpha-Hydroxycholesterol + [Oxidized NADPH---hemoprotein reductase] + H2O (R01463, EC 1.14.14.23). Catalysed by cholesterol 7alpha-monooxygenase: 110578952.
2. 7alpha-Hydroxycholesterol <=> 7alpha-Hydroxycholest-4-en-3-one. 7alpha-Hydroxycholesterol + NAD+ <=> 7alpha-Hydroxycholest-4-en-3-one + NADH + H+ (R04263, EC 1.1.1.181). Catalysed by cholest-5-ene-3beta,7alpha-diol 3beta-dehydrogenase: HSD3B7 (110589859).
3. 7alpha-Hydroxycholest-4-en-3-one <=> 4-Cholesten-7alpha,12alpha-diol-3-one. 7alpha-Hydroxycholest-4-en-3-one + [Reduced NADPH---hemoprotein reductase] + Oxygen <=> 4-Cholesten-7alpha,12alpha-diol-3-one + [Oxidized NADPH---hemoprotein reductase] + H2O (R04826, EC 1.14.14.139). Catalysed by sterol 12-alpha-hydroxylase: 110570803.
4. 4-Cholesten-7alpha,12alpha-diol-3-one <=> 7alpha,12alpha-Dihydroxy-5beta-cholestan-3-one. 7alpha,12alpha-Dihydroxy-5beta-cholestan-3-one + NADP+ <=> 4-Cholesten-7alpha,12alpha-diol-3-one + NADPH + H+ (R04823, EC 1.3.1.3). Catalysed by 3-oxo-5-beta-steroid 4-dehydrogenase: AKR1D1 (110582789).
5. 7alpha,12alpha-Dihydroxy-5beta-cholestan-3-one <=> 3alpha,7alpha,12alpha-Trihydroxy-5beta-cholestane. Reaction R04824 or R04825. No gene is listed for this step.
6. 3alpha,7alpha,12alpha-Trihydroxy-5beta-cholestane <=> 3alpha,7alpha,12alpha,26-Tetrahydroxy-5beta-cholestane. 3alpha,7alpha,12alpha-Trihydroxy-5beta-cholestane + Oxygen + 2 H+ + 2 Reduced adrenal ferredoxin <=> 3alpha,7alpha,12alpha,26-Tetrahydroxy-5beta-cholestane + H2O + 2 Oxidized adrenal ferredoxin (R04807, EC 1.14.15.15). Catalysed by cholestanetriol 26-monooxygenase: 110592102.
7. 3alpha,7alpha,12alpha,26-Tetrahydroxy-5beta-cholestane <=> 3alpha,7alpha,12alpha-Trihydroxy-5beta-cholestan-26-al (R08759, EC 1.14.15.15). Catalysed by cholestanetriol 26-monooxygenase: 110592102.
8. 3alpha,7alpha,12alpha-Trihydroxy-5beta-cholestan-26-al <=> 3alpha,7alpha,12alpha-Trihydroxy-5beta-cholestanoate. 3alpha,7alpha,12alpha-Trihydroxy-5beta-cholestan-26-al + Oxygen + 2 H+ + 2 Reduced adrenal ferredoxin <=> 3alpha,7alpha,12alpha-Trihydroxy-5beta-cholestanoate + H2O + 2 Oxidized adrenal ferredoxin (R08761, EC 1.14.15.15). Catalysed by cholestanetriol 26-monooxygenase: 110592102.
9. 3alpha,7alpha,12alpha-Trihydroxy-5beta-cholestanoate <=> (25R)-3alpha,7alpha,12alpha-Trihydroxy-5beta-cholestan-26-oyl-CoA. 3alpha,7alpha,12alpha-Trihydroxy-5beta-cholestanoate + ATP + CoA <=> (25R)-3alpha,7alpha,12alpha-Trihydroxy-5beta-cholestan-26-oyl-CoA + AMP + Diphosphate (R08733, EC 6.2.1.7). Catalysed by solute carrier family 27 (fatty acid transporter), member 5: SLC27A5.
10. (25R)-3alpha,7alpha,12alpha-Trihydroxy-5beta-cholestan-26-oyl-CoA <=> (25S)-3alpha,7alpha,12alpha-Trihydroxy-5beta-cholestan-26-oyl-CoA (R08734, EC 5.1.99.4). Catalysed by alpha-methylacyl-CoA racemase: AMACR (110585918).
11. (25S)-3alpha,7alpha,12alpha-Trihydroxy-5beta-cholestan-26-oyl-CoA <=> (24E)-3alpha,7alpha,12alpha-Trihydroxy-5beta-cholest-24-enoyl-CoA. Reaction R08735 (ACOX2), as in step 1 of module M00862.
12. (24E)-3alpha,7alpha,12alpha-Trihydroxy-5beta-cholest-24-enoyl-CoA <=> (24R,25R)-3alpha,7alpha,12alpha,24-Tetrahydroxy-5beta-cholestanoyl-CoA. Reaction R04813 (HSD17B4), as in step 2 of module M00862.
13. (24R,25R)-3alpha,7alpha,12alpha,24-Tetrahydroxy-5beta-cholestanoyl-CoA <=> 3alpha,7alpha,12alpha-Trihydroxy-5beta-24-oxocholestanoyl-CoA. Reaction R04812 (HSD17B4), as in step 3 of module M00862.
14. 3alpha,7alpha,12alpha-Trihydroxy-5beta-24-oxocholestanoyl-CoA <=> Choloyl-CoA. Reaction R03719 (SCP2), as in step 4 of module M00862.
15. Choloyl-CoA <=> Cholic acid. Choloyl-CoA + H2O <=> Cholic acid + CoA (R07296, EC 3.1.2.27). Catalysed by bile acid-CoA:amino acid N-acyltransferase: BAAT, 110581808; acyl-CoA thioesterase 8: ACOT8 (110579302).
16. From the product of step 2: 7alpha-Hydroxycholest-4-en-3-one <=> 7alpha-Hydroxy-5beta-cholestan-3-one. 7alpha-Hydroxy-5beta-cholestan-3-one + NADP+ <=> 7alpha-Hydroxycholest-4-en-3-one + NADPH + H+ (R04817, EC 1.3.1.3). Catalysed by 3-oxo-5-beta-steroid 4-dehydrogenase: AKR1D1.
17. 7alpha-Hydroxy-5beta-cholestan-3-one <=> 3alpha,7alpha-Dihydroxy-5beta-cholestane. Reaction R04818 or R04819. No gene is listed for this step.
18. 3alpha,7alpha-Dihydroxy-5beta-cholestane <=> 3alpha,7alpha,26-Trihydroxy-5beta-cholestane. 3alpha,7alpha-Dihydroxy-5beta-cholestane + Oxygen + 2 H+ + 2 Reduced adrenal ferredoxin <=> 3alpha,7alpha,26-Trihydroxy-5beta-cholestane + H2O + 2 Oxidized adrenal ferredoxin (R04806, EC 1.14.15.15). Catalysed by cholestanetriol 26-monooxygenase: 110592102.
19. 3alpha,7alpha,26-Trihydroxy-5beta-cholestane <=> 3alpha,7alpha-Dihydroxy-5beta-cholestan-26-al (R08758, EC 1.14.15.15). Catalysed by cholestanetriol 26-monooxygenase: 110592102.
20. 3alpha,7alpha-Dihydroxy-5beta-cholestan-26-al <=> 3alpha,7alpha-Dihydroxy-5beta-cholestanate. 3alpha,7alpha-Dihydroxy-5beta-cholestan-26-al + Oxygen + 2 H+ + 2 Reduced adrenal ferredoxin <=> 3alpha,7alpha-Dihydroxy-5beta-cholestanate + H2O + 2 Oxidized adrenal ferredoxin (R08760, EC 1.14.15.15). Catalysed by cholestanetriol 26-monooxygenase: 110592102.
21. 3alpha,7alpha-Dihydroxy-5beta-cholestanate <=> (25R)-3alpha,7alpha-Dihydroxy-5beta-cholestanoyl-CoA. 3alpha,7alpha-Dihydroxy-5beta-cholestanate + ATP + CoA <=> (25R)-3alpha,7alpha-Dihydroxy-5beta-cholestanoyl-CoA + AMP + Diphosphate (R08738, EC 6.2.1.7). Catalysed by solute carrier family 27 (fatty acid transporter), member 5: SLC27A5.
22. (25R)-3alpha,7alpha-Dihydroxy-5beta-cholestanoyl-CoA <=> (25S)-3alpha,7alpha-Dihydroxy-5beta-cholestanoyl-CoA (R08739, EC 5.1.99.4). Catalysed by alpha-methylacyl-CoA racemase: AMACR.
23. (25S)-3alpha,7alpha-Dihydroxy-5beta-cholestanoyl-CoA <=> (24E)-3alpha,7alpha-Dihydroxy-5beta-cholest-24-enoyl-CoA. Reaction R08740 (ACOX2), as in step 5 of module M00862.
24. (24E)-3alpha,7alpha-Dihydroxy-5beta-cholest-24-enoyl-CoA <=> (24R,25R)-3alpha,7alpha,24-Trihydroxy-5beta-cholestanoyl-CoA. Reaction R04809 (HSD17B4), as in step 6 of module M00862.
25. (24R,25R)-3alpha,7alpha,24-Trihydroxy-5beta-cholestanoyl-CoA <=> 3alpha,7alpha-Dihydroxy-5beta-24-oxocholestanoyl-CoA. Reaction R04810 (HSD17B4), as in step 7 of module M00862.
26. 3alpha,7alpha-Dihydroxy-5beta-24-oxocholestanoyl-CoA <=> Chenodeoxycholoyl-CoA. Reaction R04811 (SCP2), as in step 8 of module M00862.
27. Chenodeoxycholoyl-CoA <=> Chenodeoxycholate. Chenodeoxycholate + CoA <=> Chenodeoxycholoyl-CoA + H2O (R03974, EC 3.1.2.27). Catalysed by bile acid-CoA:amino acid N-acyltransferase: BAAT, 110581808; acyl-CoA thioesterase 8: ACOT8.

## Photorespiration (module M00532, partly present)
1. D-Ribulose 1,5-bisphosphate <=> 2-Phosphoglycolate + 3-Phospho-D-glycerate. Reaction R03140. No gene is listed for this step.
2. 2-Phosphoglycolate <=> Glycolate. 2-Phosphoglycolate + H2O <=> Glycolate + Orthophosphate (R01334, EC 3.1.3.18). Catalysed by phosphoglycolate phosphatase: PGP (110587853).
3. Glycolate + Oxygen <=> Glyoxylate + Hydrogen peroxide (R00475, EC 1.1.3.15). Catalysed by (S)-2-hydroxy-acid oxidase: HAO1 (110579313), HAO2 (110580538).
4. Hydrogen peroxide => Oxygen. 2 Hydrogen peroxide <=> Oxygen + 2 H2O (R00009, EC 1.11.1.6). Catalysed by catalase: CAT (110576267).
5. From the product of step 3: Glyoxylate + L-Glutamate <=> 2-Oxoglutarate + Glycine. Glycine + 2-Oxoglutarate <=> Glyoxylate + L-Glutamate (R00372, EC 2.6.1.44). Catalysed by alanine-glyoxylate transaminase / (R)-3-amino-2-methylpropionate-pyruvate transaminase: AGXT2 (110585991); alanine-glyoxylate transaminase / serine-glyoxylate transaminase / serine-pyruvate transaminase: AGXT (110570916).
Alternative to step 5: Glyoxylate <=> Glycine. L-Alanine + Glyoxylate <=> Pyruvate + Glycine (R00369, EC 2.6.1.44). Catalysed by alanine-glyoxylate transaminase / (R)-3-amino-2-methylpropionate-pyruvate transaminase: AGXT2; alanine-glyoxylate transaminase / serine-glyoxylate transaminase / serine-pyruvate transaminase: AGXT.
6. Glycine <=> L-Serine. Reaction R00945 (SHMT2, SHMT1), as in step 1 of module M00141.
7. L-Serine + Glyoxylate <=> Hydroxypyruvate + Glycine (R00588, EC 2.6.1.45). Catalysed by alanine-glyoxylate transaminase / serine-glyoxylate transaminase / serine-pyruvate transaminase: AGXT.
8. Hydroxypyruvate <=> D-Glycerate. D-Glycerate + NAD+ <=> Hydroxypyruvate + NADH + H+ (R01388, EC 1.1.1.81). Catalysed by glyoxylate/hydroxypyruvate reductase: GRHPR (110581879). Alternatively: D-Glycerate + NADP+ <=> Hydroxypyruvate + NADPH + H+ (R01392, EC 1.1.1.79, 1.1.1.81). Catalysed by glyoxylate/hydroxypyruvate reductase: GRHPR.
9. D-Glycerate <=> 3-Phospho-D-glycerate. Reaction R01514. No gene is listed for this step.
10. From the product of step 7: Glycine <=> Ammonia. Reaction R01221 (GLDC, DLD, AMT, 110572638, 110573140, 110576773, 110582612, GCSH), as in step 4 of module M00621.

## Tetrahydrofolate biosynthesis, GTP => THF (module M00126, partly present)
1. GTP <=> Formamidopyrimidine nucleoside triphosphate. Reaction R00428 (GCH1), as in step 1 of module M00842.
2. Formamidopyrimidine nucleoside triphosphate <=> 2,5-Diaminopyrimidine nucleoside triphosphate. Reaction R05046 (GCH1), as in step 2 of module M00842.
3. 2,5-Diaminopyrimidine nucleoside triphosphate <=> 2,5-Diamino-6-(5'-triphosphoryl-3',4'-trihydroxy-2'-oxopentyl)-amino-4-oxopyrimidine. Reaction R05048 (GCH1), as in step 3 of module M00842.
4. 2,5-Diamino-6-(5'-triphosphoryl-3',4'-trihydroxy-2'-oxopentyl)-amino-4-oxopyrimidine <=> 7,8-Dihydroneopterin 3'-triphosphate. Reaction R04639 (GCH1), as in step 4 of module M00842.
5. 7,8-Dihydroneopterin 3'-triphosphate <=> Dihydroneopterin phosphate. Reaction R04638. No gene is listed for this step.
6. Dihydroneopterin phosphate <=> 7,8-Dihydroneopterin. Reaction R04621. No gene is listed for this step.
Alternative to steps 5-6: 7,8-Dihydroneopterin 3'-triphosphate <=> 7,8-Dihydroneopterin. 7,8-Dihydroneopterin 3'-triphosphate + 3 H2O <=> 7,8-Dihydroneopterin + 3 Orthophosphate (R04620, EC 3.1.3.1). Catalysed by alkaline phosphatase: ALPL (110574738), ALPI (110580696).
7. 7,8-Dihydroneopterin <=> 6-(Hydroxymethyl)-7,8-dihydropterin. Reaction R03504. No gene is listed for this step.
8. 6-(Hydroxymethyl)-7,8-dihydropterin <=> 6-Hydroxymethyl-7,8-dihydropterin diphosphate. Reaction R03503. No gene is listed for this step.
9. From the product of step 7: 6-(Hydroxymethyl)-7,8-dihydropterin <=> Dihydropteroate. Reaction R03066. No gene is listed for this step.
10. From the product of step 8: 6-Hydroxymethyl-7,8-dihydropterin diphosphate <=> Dihydropteroate. Reaction R03067. No gene is listed for this step.
11. Dihydropteroate <=> Dihydrofolate. ATP + Dihydropteroate + L-Glutamate <=> ADP + Orthophosphate + Dihydrofolate (R02237, EC 6.3.2.17). Catalysed by folylpolyglutamate synthase: FPGS (110581342).
12. Dihydrofolate <=> Tetrahydrofolate. Tetrahydrofolate + NAD+ <=> Dihydrofolate + NADH + H+ (R00936, EC 1.5.1.3). Catalysed by dihydrofolate reductase: DHFR (110589218). Alternatively: Tetrahydrofolate + NADP+ <=> Dihydrofolate + NADPH + H+ (R00939, EC 1.5.1.3). Catalysed by dihydrofolate reductase: DHFR.

## GPI-anchor biosynthesis, core oligosaccharide (module M00065, partly present)
1. 1-Phosphatidyl-D-myo-inositol <=> (GlcNAc)1 (Ino-P)1. UDP-N-acetyl-D-glucosamine + 1-Phosphatidyl-D-myo-inositol <=> UDP + G00143 (R05916, EC 2.4.1.198). Catalysed by phosphatidylinositol N-acetylglucosaminyltransferase subunit A: PIGA (110572462); phosphatidylinositol N-acetylglucosaminyltransferase subunit H: PIGH (110571410); phosphatidylinositol N-acetylglucosaminyltransferase subunit C: PIGC (110574013); phosphatidylinositol N-acetylglucosaminyltransferase subunit Q: PIGQ (110587932); phosphatidylinositol N-acetylglucosaminyltransferase subunit P: 110591688; dolichol phosphate-mannose biosynthesis regulatory protein: DPM2 (110581601); phosphatidylinositol N-acetylglucosaminyltransferase subunit Y: 110594316.
2. (GlcNAc)1 (Ino-P)1 <=> (GlcN)1 (Ino-P)1. G00143 + H2O <=> G00144 + Acetate (R05917, EC 3.5.1.89). Catalysed by N-acetylglucosaminylphosphatidylinositol deacetylase: PIGL (110584625).
3. (GlcN)1 (Ino-P)1 <=> (GlcN)1 (Ino(acyl)-P)1. Reaction R05918. No gene is listed for this step.
4. (GlcN)1 (Ino(acyl)-P)1 <=> (GlcN)1 (Ino(acyl)-P)1 (Man)1. Dolichyl phosphate D-mannose + G00145 <=> Dolichyl phosphate + G00146 (R05919, EC 2.4.1.-). Catalysed by GPI mannosyltransferase 1 subunit M: PIGM (110573419); GPI mannosyltransferase 1 subunit X: PIGX (110582632).
5. (GlcN)1 (Ino(acyl)-P)1 (Man)1 <=> (GlcN)1 (Ino(acyl)-P)1 (Man)2. G00146 + Dolichyl phosphate D-mannose <=> G13128 + Dolichyl phosphate (R12350, EC 2.4.1.-). Catalysed by GPI mannosyltransferase 2: PIGV (110574792).
6. (GlcN)1 (Ino(acyl)-P)1 (Man)2 <=> (GlcN)1 (Ino(acyl)-P)1 (Man)2 (EtN)1 (P)1. G13128 + Phosphatidylethanolamine <=> G00148 + 1,2-Diacyl-sn-glycerol (R12351, EC 2.7.-.-). Catalysed by GPI ethanolamine phosphate transferase 1: PIGN (110577148).
7. (GlcN)1 (Ino(acyl)-P)1 (Man)2 (EtN)1 (P)1 <=> (GlcN)1 (Ino(acyl)-P)1 (Man)3 (EtN)1 (P)1. Dolichyl phosphate D-mannose + G00148 <=> Dolichyl phosphate + G00149 (R05922, EC 2.4.1.-). Catalysed by GPI mannosyltransferase 3: PIGB (110583992).
8. (GlcN)1 (Ino(acyl)-P)1 (Man)3 (EtN)1 (P)1 <=> (GlcN)1 (Ino(acyl)-P)1 (Man)3 (EtN)2 (P)2. Phosphatidylethanolamine + G00149 <=> 1,2-Diacyl-sn-glycerol + G13044 (R08107, EC 2.7.-.-). Catalysed by GPI ethanolamine phosphate transferase 2/3 subunit F: 110571736, PIGF (110590362); GPI ethanolamine phosphate transferase 3 subunit O: PIGO (110581404).
9. (GlcN)1 (Ino(acyl)-P)1 (Man)3 (EtN)2 (P)2 <=> (GlcN)1 (Ino(acyl)-P)1 (Man)3 (EtN)3 (P)3. Phosphatidylethanolamine + G13044 <=> 1,2-Diacyl-sn-glycerol + G13152 (R12702, EC 2.7.-.-). Catalysed by GPI ethanolamine phosphate transferase 2/3 subunit F: 110571736, PIGF; ethanolamine phosphate transferase 2 subunit G: PIGG (110569798).

## C19-Steroid hormone biosynthesis (androgen backdoor pathway), pregnenolone => androsterone => dihydrotestosterone (module M00977, partly present)
1. Pregnenolone <=> 17alpha-Hydroxypregnenolone. Reaction R03783 (110589350), as in step 1 of module M00110.
2. 17alpha-Hydroxypregnenolone <=> 17alpha-Hydroxyprogesterone. 17alpha-Hydroxypregnenolone + NAD+ <=> 17alpha-Hydroxyprogesterone + NADH + H+ (R03327, EC 1.1.1.145, 5.3.3.1). Catalysed by 3beta-hydroxy-Delta5-steroid dehydrogenase / steroid Delta-isomerase: HSD3B2.
3. 17alpha-Hydroxyprogesterone <=> 5alpha-Pregnan-17alpha-ol-3,20-dione. Reaction R13215. No gene is listed for this step.
4. 5alpha-Pregnan-17alpha-ol-3,20-dione <=> 5alpha-Pregnane-3alpha,17alpha-diol-20-one. 5alpha-Pregnan-17alpha-ol-3,20-dione + NADH + H+ <=> 5alpha-Pregnane-3alpha,17alpha-diol-20-one + NAD+ (R13216, EC 1.1.1.239). Catalysed by 17beta-estradiol 17-dehydrogenase / all-trans-retinol dehydrogenase (NAD+) / 3alpha(17beta)-hydroxysteroid dehydrogenase (NAD+): 110577830.
5. 5alpha-Pregnane-3alpha,17alpha-diol-20-one <=> Androsterone. 5alpha-Pregnane-3alpha,17alpha-diol-20-one + [Reduced NADPH---hemoprotein reductase] + Oxygen <=> Androsterone + Acetate + [Oxidized NADPH---hemoprotein reductase] + H2O (R13218, EC 1.14.14.32). Catalysed by steroid 17alpha-monooxygenase / 17alpha-hydroxyprogesterone deacetylase: 110589350.
6. Androsterone <=> Androstan-3alpha,17beta-diol. Androstan-3alpha,17beta-diol + NAD+ <=> Androsterone + NADH + H+ (R13039, EC 1.1.1.-). Catalysed by hydroxysteroid 17beta dehydrogenase 11: HSD17B11 (110591406). Alternatively: Androsterone + NADPH + H+ <=> Androstan-3alpha,17beta-diol + NADP+ (R13219, EC 1.1.1.64). Catalysed by testosterone 17beta-dehydrogenase (NADP+): HSD17B3.
7. Androstan-3alpha,17beta-diol <=> Dihydrotestosterone. Androstan-3alpha,17beta-diol + NAD+ <=> Dihydrotestosterone + NADH + H+ (R04330, EC 1.1.1.239, 1.1.1.-). Catalysed by 17beta-estradiol 17-dehydrogenase / all-trans-retinol dehydrogenase (NAD+) / 3alpha(17beta)-hydroxysteroid dehydrogenase (NAD+): 110577830; 11-cis-retinol dehydrogenase / 3alpha-hydroxysteroid dehydrogenase: RDH5 (110577748); retinol dehydrogenase / 3alpha-hydroxysteroid dehydrogenase: DHRS9 (110592203).

## De novo pyrimidine biosynthesis, glutamine (+ PRPP) => UMP (module M00051, partly present)
1. L-Glutamine <=> Carbamoyl phosphate. 2 ATP + L-Glutamine + HCO3- + H2O <=> 2 ADP + Orthophosphate + L-Glutamate + Carbamoyl phosphate (R00575, EC 6.3.5.5). Catalysed by carbamoyl-phosphate synthase / aspartate carbamoyltransferase / dihydroorotase: CAD (110587291).
2. Carbamoyl phosphate <=> N-Carbamoyl-L-aspartate. Carbamoyl phosphate + L-Aspartate <=> Orthophosphate + N-Carbamoyl-L-aspartate (R01397, EC 2.1.3.2). Catalysed by carbamoyl-phosphate synthase / aspartate carbamoyltransferase / dihydroorotase: CAD.
3. N-Carbamoyl-L-aspartate <=> (S)-Dihydroorotate. (S)-Dihydroorotate + H2O <=> N-Carbamoyl-L-aspartate (R01993, EC 3.5.2.3). Catalysed by carbamoyl-phosphate synthase / aspartate carbamoyltransferase / dihydroorotase: CAD.
4. (S)-Dihydroorotate <=> Orotate. (S)-Dihydroorotate + Quinone <=> Orotate + Hydroquinone (R01868, EC 1.3.5.2). Catalysed by dihydroorotate dehydrogenase: DHODH (110592255).
5. Orotate + 5-Phospho-alpha-D-ribose 1-diphosphate <=> Orotidine 5'-phosphate. Orotidine 5'-phosphate + Diphosphate <=> Orotate + 5-Phospho-alpha-D-ribose 1-diphosphate (R01870, EC 2.4.2.10). Catalysed by uridine monophosphate synthetase: UMPS (110582404).
6. Orotidine 5'-phosphate <=> UMP. Orotidine 5'-phosphate <=> UMP + CO2 (R00965, EC 4.1.1.23). Catalysed by uridine monophosphate synthetase: UMPS.

## Malonate semialdehyde pathway, propanoyl-CoA => acetyl-CoA (module M00013, partly present)
1. Propanoyl-CoA <=> Propenoyl-CoA. Electron-transferring flavoprotein + Propanoyl-CoA <=> Reduced electron-transferring flavoprotein + Propenoyl-CoA (R04432, EC 1.3.8.1). Catalysed by butyryl-CoA dehydrogenase: ACADS. Alternatively: Propanoyl-CoA + Oxygen <=> Propenoyl-CoA + Hydrogen peroxide (R12356, EC 1.3.3.6). Catalysed by acyl-CoA oxidase: ACOX3, ACOX1.
2. Propenoyl-CoA <=> 3-Hydroxypropionyl-CoA. 3-Hydroxypropionyl-CoA <=> Propenoyl-CoA + H2O (R03045, EC 4.2.1.17). Catalysed by enoyl-CoA hydratase: ECHS1; enoyl-CoA hydratase / 3-hydroxyacyl-CoA dehydrogenase / 3,2-trans-enoyl-CoA isomerase: EHHADH; enoyl-CoA hydratase / long-chain 3-hydroxyacyl-CoA dehydrogenase: HADHA.
3. 3-Hydroxypropionyl-CoA <=> 3-Hydroxypropanoate. 3-Hydroxypropanoate + CoA <=> 3-Hydroxypropionyl-CoA + H2O (R03158, EC 3.1.2.4). Catalysed by 3-hydroxyisobutyryl-CoA hydrolase: HIBCH (110592378).
4. 3-Hydroxypropanoate <=> 3-Oxopropanoate. Reaction R01608. No gene is listed for this step.
5. 3-Oxopropanoate <=> Acetyl-CoA. 3-Oxopropanoate + CoA + NAD+ <=> Acetyl-CoA + CO2 + NADH + H+ (R00705, EC 1.2.1.18, 1.2.1.27). Catalysed by malonate-semialdehyde dehydrogenase (acetylating) / methylmalonate-semialdehyde dehydrogenase: ALDH6A1 (110571638). Alternatively: 3-Oxopropanoate + CoA + NADP+ <=> Acetyl-CoA + CO2 + NADPH + H+ (R00706, EC 1.2.1.18). Catalysed by malonate-semialdehyde dehydrogenase (acetylating) / methylmalonate-semialdehyde dehydrogenase: ALDH6A1.

## Purine degradation, xanthine => urea (module M00546, partly present)
1. Xanthine <=> Urate. Reaction R02103 (XDH), as in step 7 of module M00958. Alternatively: Reaction R02107 (XDH), as in step 7 of module M00958.
2. Urate <=> 5-Hydroxyisourate. Urate + Oxygen + H2O <=> 5-Hydroxyisourate + Hydrogen peroxide (R02106, EC 1.7.3.3). Catalysed by urate oxidase: 110580448.
3. 5-Hydroxyisourate <=> 5-Hydroxy-2-oxo-4-ureido-2,5-dihydro-1H-imidazole-5-carboxylate. 5-Hydroxyisourate + H2O <=> 5-Hydroxy-2-oxo-4-ureido-2,5-dihydro-1H-imidazole-5-carboxylate (R06601, EC 3.5.2.17). Catalysed by 5-hydroxyisourate hydrolase: 110594174.
4. 5-Hydroxy-2-oxo-4-ureido-2,5-dihydro-1H-imidazole-5-carboxylate <=> (S)-Allantoin. 5-Hydroxy-2-oxo-4-ureido-2,5-dihydro-1H-imidazole-5-carboxylate <=> (S)-Allantoin + CO2 (R06604, EC 4.1.1.97). Catalysed by 2-oxo-4-hydroxy-4-carboxy-5-ureidoimidazoline decarboxylase: URAD (110570274).
5. (S)-Allantoin <=> Allantoate. Reaction R02425. No gene is listed for this step.
6. Allantoate <=> Urea. Allantoate + H2O <=> (S)-Ureidoglycolate + Urea (R02422, EC 3.5.3.4). Catalysed by allantoicase: ALLC (110587410).

## Heme biosynthesis, bacteria, glutamyl-tRNA => coproporphyrin III => heme (module M00926, partly present)
1. L-Glutamyl-tRNA(Glu) <=> (S)-4-Amino-5-oxopentanoate. Reaction R04109. No gene is listed for this step.
2. (S)-4-Amino-5-oxopentanoate <=> 5-Aminolevulinate. Reaction R02272. No gene is listed for this step.
3. 5-Aminolevulinate <=> Porphobilinogen. Reaction R00036 (ALAD), as in step 2 of module M00868.
4. Porphobilinogen <=> Hydroxymethylbilane. Reaction R00084 (HMBS), as in step 3 of module M00868.
5. Hydroxymethylbilane <=> Uroporphyrinogen III. Reaction R03165 (UROS), as in step 4 of module M00868.
6. Uroporphyrinogen III <=> Coproporphyrinogen III. Reaction R03197 (UROD), as in step 5 of module M00868.
7. Coproporphyrinogen III <=> Coproporphyrin III. Coproporphyrinogen III + 3 Oxygen <=> Coproporphyrin III + 3 Hydrogen peroxide (R04178, EC 1.3.3.15). Catalysed by protoporphyrinogen/coproporphyrinogen III oxidase: PPOX.
8. Coproporphyrin III <=> Fe-coproporphyrin III. Fe-coproporphyrin III + 2 H+ <=> Coproporphyrin III + Fe2+ (R11329, EC 4.99.1.9). Catalysed by protoporphyrin/coproporphyrin ferrochelatase: FECH.
9. Fe-coproporphyrin III <=> Heme. Reaction R11522. No gene is listed for this step.

## NAD biosynthesis, aspartate => quinolinate => NAD (module M00115, partly present)
1. L-Aspartate <=> Iminoaspartate. L-Aspartate + NAD+ <=> Iminoaspartate + NADH + H+ (R07410, EC 1.4.1.21). Catalysed by aspartate dehydrogenase: ASPDH (110579231). Alternatively: L-Aspartate + NADP+ <=> Iminoaspartate + NADPH + H+ (R07407, EC 1.4.1.21). Catalysed by aspartate dehydrogenase: ASPDH.
2. Iminoaspartate <=> Quinolinate. Reaction R04292. No gene is listed for this step.
3. Quinolinate <=> Nicotinate D-ribonucleotide. Reaction R03348 (QPRT), as in step 7 of module M00912.
4. Nicotinate D-ribonucleotide <=> Deamino-NAD+. Reaction R03005 (NMNAT3, NMNAT2, NMNAT1, 110590785), as in step 8 of module M00912.
5. Deamino-NAD+ <=> NAD+. Reaction R00257 (NADSYN1), as in step 9 of module M00912.

## Lipoic acid biosynthesis, plants and bacteria, octanoyl-ACP => dihydrolipoyl-E2/H (module M00881, partly present)
1. Octanoyl-[acp] <=> [Lipoyl-carrier protein E2]-N6-octanoyl-L-lysine. Octanoyl-[acp] + Lipoyl-carrier protein E2 <=> [Lipoyl-carrier protein E2]-N6-octanoyl-L-lysine + Acyl-carrier protein (R12427, EC 2.3.1.181). Catalysed by lipoyltransferase 1: LIPT1.
2. [Lipoyl-carrier protein E2]-N6-octanoyl-L-lysine <=> Enzyme N6-(dihydrolipoyl)lysine. [Lipoyl-carrier protein E2]-N6-octanoyl-L-lysine + [Fe-S] cluster scaffold protein carrying a [4Fe-4S]2+ cluster + 2 S-Adenosyl-L-methionine + 2 Reduced [2Fe-2S] ferredoxin + 8 H+ <=> Enzyme N6-(dihydrolipoyl)lysine + [Fe-S] cluster scaffold protein + 2 Hydrogen sulfide + 4 Fe2+ + 2 L-Methionine + 2 5'-Deoxyadenosine + 2 Oxidized [2Fe-2S] ferredoxin (R12423, EC 2.8.1.8). Catalysed by lipoyl synthase: LIAS.
3. From the substrate of step 1: Octanoyl-[acp] <=> [Glycine cleavage system H]-N6-octanoyl-L-lysine. Reaction R12428 (LIPT2), as in step 1 of module M00883.
4. [Glycine cleavage system H]-N6-octanoyl-L-lysine <=> Dihydrolipoylprotein. Reaction R12424 (LIAS), as in step 2 of module M00883.

## Histidine degradation, histidine => N-formiminoglutamate => glutamate (module M00045, partly present)
1. L-Histidine <=> Urocanate. L-Histidine <=> Urocanate + Ammonia (R01168, EC 4.3.1.3). Catalysed by histidine ammonia-lyase: HAL (110577887).
2. Urocanate <=> 4-Imidazolone-5-propanoate. 4-Imidazolone-5-propanoate <=> Urocanate + H2O (R02914, EC 4.2.1.49). Catalysed by urocanate hydratase: UROC1 (110584887).
3. 4-Imidazolone-5-propanoate <=> N-Formimino-L-glutamate. 4-Imidazolone-5-propanoate + H2O <=> N-Formimino-L-glutamate (R02288, EC 3.5.2.7). Catalysed by imidazolonepropionase: AMDHD1 (110577886).
4. N-Formimino-L-glutamate <=> N-Formyl-L-glutamate. Reaction R02286. No gene is listed for this step.
5. N-Formyl-L-glutamate <=> L-Glutamate. Reaction R00525. No gene is listed for this step.

## C21-Steroid hormone biosynthesis, progesterone => corticosterone/aldosterone (module M00108, partly present)
1. Progesterone <=> 11-Deoxycorticosterone. Progesterone + [Reduced NADPH---hemoprotein reductase] + Oxygen <=> 11-Deoxycorticosterone + [Oxidized NADPH---hemoprotein reductase] + H2O (R02213, EC 1.14.14.16). Catalysed by steroid 21-monooxygenase: 110586781.
2. 11-Deoxycorticosterone <=> Corticosterone. 11-Deoxycorticosterone + 2 Reduced ferredoxin + Oxygen + 2 H+ <=> Corticosterone + 2 Oxidized ferredoxin + H2O (R03851, EC 1.14.15.4). Catalysed by steroid 11beta-monooxygenase: 110578976.
3. Corticosterone <=> 18-Hydroxycorticosterone. Reaction R03262. No gene is listed for this step.
4. 18-Hydroxycorticosterone <=> Aldosterone. Reaction R03263. No gene is listed for this step.

## Phosphatidylethanolamine (PE) biosynthesis, PA => PS => PE (module M00093, partly present)
1. Phosphatidate <=> CDP-diacylglycerol. CTP + Phosphatidate <=> Diphosphate + CDP-diacylglycerol (R01799, EC 2.7.7.41). Catalysed by phosphatidate cytidylyltransferase: CDS2 (110579326), CDS1 (110591439).
2. CDP-diacylglycerol <=> Phosphatidylserine. Reaction R01800. No gene is listed for this step.
3. Phosphatidylserine <=> Phosphatidylethanolamine. Phosphatidylserine <=> Phosphatidylethanolamine + CO2 (R02055, EC 4.1.1.65). Catalysed by phosphatidylserine decarboxylase: PISD (110592541).

## Further reactions
Obtusifoliol <=> 4alpha-Methyl-5alpha-ergosta-8,14,24(28)-trien-3beta-ol. Obtusifoliol + 3 [Reduced NADPH---hemoprotein reductase] + 3 Oxygen <=> 4alpha-Methyl-5alpha-ergosta-8,14,24(28)-trien-3beta-ol + Formate + 3 [Oxidized NADPH---hemoprotein reductase] + 4 H2O (R05731, EC 1.14.14.154). Catalysed by sterol 14alpha-demethylase: 110579982.
